AGORA2 Salmonella enterica subsp enterica serovar Muenchen str 08 1125: Exchange/demand reaction
Organism: Salmonella enterica subsp enterica serovar Muenchen str 08 1125
227 reactions and 115 genes.

- ATP + H2O => ADP + H+ + phosphate in the cytosol. Demand for ATP, Cytosolic, no gene assigned.
- => DNA replication in the cytosol. DNA replication, encoded by unknown genes and L098_RS24625 and (L098_RS01905 or WP_000059093.1) and L098_RS13035 and L098_RS00915 and L098_RS09235 and L098_RS24590 and L098_RS04955 and unknown genes and L098_RS01910 and L098_RS22550 and (L098_RS09440 or L098_RS24445 or WP_000844635.1 or WP_000918860.1 or WP_024153896.1) and unknown genes and L098_RS07055 and L098_RS19125 and (L098_RS00390 or L098_RS24985 or WP_024153762.1 or L098_RS17965 or WP_024153522.1) and (WP_001281272.1 or L098_RS10090) and unknown genes and L098_RS15740.
- => Protein biosynthesis in the cytosol. Protein biosynthesis, encoded by (L098_RS01550 or L098_RS07125) and L098_RS03940 and L098_RS05415 and L098_RS01490 and L098_RS01460 and unknown gene and L098_RS15040 and L098_RS03545 and L098_RS01485 and L098_RS01510 and L098_RS24030 and L098_RS15035 and L098_RS01465 and L098_RS24450 and L098_RS01515 and (L098_RS00920 or L098_RS07130) and L098_RS01475 and L098_RS01440 and L098_RS01900 and L098_RS06025 and L098_RS01575 and L098_RS01500 and L098_RS23930 and L098_RS01470 and L098_RS01480 and L098_RS01565 and L098_RS02155 and L098_RS23715 and L098_RS01560 and L098_RS04755 and unknown gene and L098_RS03955 and L098_RS02150 and L098_RS09295 and L098_RS15055 and L098_RS03945 and L098_RS02690 and L098_RS02160 and L098_RS10920 and L098_RS01535 and L098_RS22040 and L098_RS19690 and L098_RS17240 and L098_RS01505 and L098_RS02675 and L098_RS20545 and (L098_RS01610 or WP_001285165.1) and L098_RS18445 and L098_RS04715 and unknown gene and L098_RS20585 and (WP_021294351.1 or L098_RS22525) and L098_RS01445 and L098_RS23925 and L098_RS18460 and L098_RS01455 and L098_RS01530 and L098_RS01520 and L098_RS17235 and L098_RS04710 and L098_RS23720 and L098_RS15790 and unknown gene and L098_RS14475 and L098_RS12030 and L098_RS01555 and L098_RS04250 and L098_RS15045 and L098_RS01450 and L098_RS01495 and (L098_RS06860 or L098_RS03355) and L098_RS01525 and L098_RS22625 and L098_RS15030 and L098_RS06030 and L098_RS01540 and unknown gene.
- => RNA transcription in the cytosol. RNA transcription, encoded by (WP_001031038.1 or L098_RS24010) and L098_RS09545 and L098_RS01570 and (WP_000239725.1 or L098_RS01895) and (WP_001120159.1 or L098_RS24440) and L098_RS04545 and unknown gene and L098_RS18450 and unknown gene and L098_RS02170 and L098_RS02165 and L098_RS24475 and unknown gene.
Boundary reactions, cytosol, leaves the system: 4-Hydroxy-benzyl alcohol; 5-deoxyribose; 5-Methylthio-D-ribose; S-Adenosyl-4-methylthio-2-oxobutanoate; Hydroquinone; Sodium; Biotin; 5-Deoxyadenosine; [ThiS protein].
Boundary reactions, cytosol, both ways: 4,5-dihydroxy-2,3-pentanedione; Produced biomass; Peptidoglycan polymer (n-1 subunits); 5,6-Dimethylbenzimidazole; Sulfur; Thiocarboxy-[ThiS protein].
Boundary reactions, extracellular space, both ways: (S)-propane-1,2-diol; 1,5-Diaminopentane; 2-Dehydro-3-deoxy-D-gluconate; 2-Demethylmenaquinone 8; (3,4-dihydroxyphenyl)acetate; L-dopa; 3-Hydroxyphenylacetate; 4-Aminobutanoate; (4-hydroxyphenyl)acetaldehyde; 5-Aminosalicylic Acid (Mesalamine); 5-Fluorouracil; 7-Aminoclonazepam; chenodeoxycholate; Acetate; N-Acetyl-5-Aminosalicylic Acid; Acetaldehyde; N-acetyl-D-glucosamine; N-Acetylisoniazid; N-acetylneuraminate; Adenine; Adenosine; Adenosylcobalamin; 2-Oxoglutarate; D-alanine; L-alanine; L-alanyl-L-aspartate; L-alanyl-L-glutamine; L-alanyl-L-glutamate; L-alanylglycine; L-alanyl-L-histidine; L-alanyl-L-leucine; L-alanyl-L-threonine; Allantoin; 7-Amino Nitrozepam; D-Arabinose; L-arabinose; Arbutin; L-arginine; L-aspartate; (R)-3-hydroxybutyrate; benzoate; Benzamide; calcium(2+); Cob(I)alamin; Cob(II)alamin; Cadmium; L-cysteinylglycine; Chloramphenicol; Cholate; Citrate; Chloride; Carbon dioxide; Co2+; L-Carnitine; cytosine; crotonobetaine; Cu2+; L-cysteine; Cytidine; Clonazepam; 2-deoxyadenosine; deoxycholic acid; Deoxycytidine; Gemcitabine; 2,2-Difluorodeoxyuridine; glycochenodeoxycholate; Deoxyguanosine; Deoxyinosine; Dimethyl sulfide; Dimethyl sulfoxide; Dopamine; 2-deoxy-D-ribose; Deoxyuridine; Ethanol; 5-Fluorocytosine; Fe2+; Fe3+; Ferrichrome; Formate; D-Fructose; L-Fucose 1-phosphate; L-fucose; Fumarate; D-Glucose 6-phosphate; D-Galactose; D-Galactarate; D-Galactonate; galactitol; D-Galacturonate; D-Glucosamine; gamma-butyrobetaine; glycolaldehyde; glycocholate; D-glucose; D-gluconate; D-glucarate(2-); D-glucuronate; L-glutamine; L-glutamate; Glycine; Glycyl-L-asparagine; Glycyl-L-aspartate; glycine betaine; Glycerol; Glycerol 3-phosphate; Gly-Cys; Glycyl-L-glutamine; Glycyl-L-glutamate; Glycylleucine; Glycyl-L-methionine; Glycylphenylalanine; Glycylproline; Glycyl-L-tyrosine; Guanosine; proton; Water; Hydrogen sulfide; Hexadecanoate (n-C16:0); Hg2+; L-histidine; Hypoxanthine; L-Idonate; L-isoleucine; myo-inositol; Inosine; Isoniazid; potassium; D-lactate; L-lactate; L-leucine; L-lysine; L-malate; Maltose; Maltohexaose; maltotriose; D-Mannose; D-Mannose 6-phosphate; mannotriose (beta-1,4); Melibiose; methanol; D-Methionine; L-methionine; L-methionyl-L-alanine; L-methionine-R-sulfoxide; L-Methionine Sulfoxide; magnesium; Mn2+; D-Mannitol; Menaquinone 8; Sodium.
Boundary reactions, extracellular space, both ways: Nitrosochloramphenicol; Ammonium; nickel; NMN; Nitrite; Nitrate; Nitrazepam, Benzalin, Neozepam; O2; Oxaloacetate; octadecanoate (n-C18:0); Ornithine; Lead; p-Cresol; L-phenylalanine; Protoheme; hydrogenphosphate; Pimelate; (R)-Pantothenate; Propionate; Diphosphate; Phenylpropanoate; L-proline; Putrescine; Pyruvate; D-ribose; L-Rhamnose; Salicin; D-glucitol; selenate; selenite; D-serine; L-serine; Siroheme; sulfate; Spermidine; Succinate; Sucrose; Taurine; taurocholate; taurochenodeoxycholate; Taurodeoxycholic acid; Thiamin; L-threonine; Thymidine; trimethylamine; Trimethylamine N-oxide; Trehalose; L-tryptophan; thiosulfate(2-); tetradecanoate (n-C14:0); L-tyrosine; uracil; Uridine; L-valine; Xanthine; xanthosine; aldehydo-D-xylose; Zinc.